One subsystem of Model Exported from COBRA Toolbox (hongzhonglu/yeast_GEM_multi_omics_analysis), a genome-scale metabolic model of Saccharomyces cerevisiae S288C: 10 reactions and 8 genes.

1. 2-hexaprenyl-6-methoxyphenol monooxygenase
   2-hexaprenyl-6-methoxyphenol + oxygen -> 2-hexaprenyl-6-methoxy-1,4-benzoquinone + H2O  (cytoplasm)
   Genes: COQ4 and COQ6 and COQ9 and COQ5 and COQ3 and CAT5

2. 2-hexaprenyl-6-methoxy-1,4-benzoquinone methyltransferase
   2-hexaprenyl-6-methoxy-1,4-benzoquinone + S-adenosyl-L-methionine -> 2-hexaprenyl-6-methoxy-3-methyl-1,4-benzoquinone + H+ + S-adenosyl-L-homocysteine  (cytoplasm)
   Genes: COQ4 and COQ6 and COQ9 and COQ5 and COQ3 and CAT5

3. quinone oxidoreductase
   2-hexaprenyl-6-methoxy-3-methyl-1,4-benzoquinone + H+ + NADH + oxygen -> 2-hexaprenyl-5-hydroxy-6-methoxy-3-methyl-1,4-benzoquinone + H2O + NAD  (cytoplasm)
   Genes: COQ4 and COQ6 and COQ9 and COQ5 and COQ3 and CAT5

4. hexaprenyldihydroxybenzoate methyltransferase
   2-hexaprenyl-5-hydroxy-6-methoxy-3-methyl-1,4-benzoquinone + H+ + S-adenosyl-L-methionine -> S-adenosyl-L-homocysteine + ubiquinol-6  (cytoplasm)
   Genes: COQ4 and COQ6 and COQ9 and COQ5 and COQ3 and CAT5

5. 4-hydroxybenzoate formation
   4-hydroxybenzoyl-CoA + H2O -> 4-hydroxybenzoate + CoA + H+  (cytoplasm)

6. hydroxybenzoate octaprenyltransferase
   4-hydroxybenzoate + hexaprenyl diphosphate -> 3-hexaprenyl-4-hydroxybenzoic acid + diphosphate  (cytoplasm)
   Genes: COQ2

7. geranylgeranyltranstransferase
   geranylgeranyl diphosphate + isopentenyl diphosphate -> diphosphate + pentaprenyl diphosphate  (cytoplasm)

8. S-adenosyl-L-methionine:3-hexaprenyl-4,5-dihydroxylate O-methyltransferase
   3-hexaprenyl-4,5-dihydroxybenzoic acid + S-adenosyl-L-methionine -> 3-hexaprenyl-4-hydroxy-5-methoxybenzoic acid + H+ + S-adenosyl-L-homocysteine  (cytoplasm)
   Genes: COQ4 and COQ6 and COQ9 and COQ5 and COQ3 and CAT5

9. chorismate pyruvate lyase
   chorismate -> 4-hydroxybenzoate + pyruvate  (cytoplasm)

10. NADPH2:quinone oxidoreductase
   H+ + NADPH + 2 quinone <-> NADP(+) + 2 1,4-benzosemiquinone  (cytoplasm)
   Genes: ZTA1
   Note: added after new annotation (PR #142)

Subsystem: Ubiquinone and other terpenoid-quinone biosynthesis